Starch and sucrose metabolism in an organism or community that the file does not name
Subsystem of Seed170187_1_SEED_model (streppneumo/isp), a genome-scale metabolic model of an organism or community that the file does not name. It holds 10 reactions and 9 genes.
The model file names no subsystems; reactions are grouped by the subsystem or pathway that their identifiers have in BiGG, VMH, KEGG or MetaCyc, so a group may be only a fragment of its pathway.

1. Amylomaltase (maltotriose) (rxn08126_c0), EC 2.4.1.25
   Maltose + Amylotriose ⇌ D-Glucose + Maltotetraose  (cytosol)
   Genes: 0000000.0.peg.1973

2. Amylomaltase (maltopentaose) (rxn08128_c0), EC 2.4.1.25
   Maltose + Maltopentaose ⇌ D-Glucose + Maltohexaose  (cytosol)
   Genes: 0000000.0.peg.1973

3. Amylomaltase (maltotetraose) (rxn08127_c0), EC 2.4.1.25
   Maltose + Maltotetraose ⇌ D-Glucose + Maltopentaose  (cytosol)
   Genes: 0000000.0.peg.1973

4. alpha,alpha-Trehalose-6-phosphate phosphoglucohydrolase (rxn00606_c0), EC 3.2.1.93
   Trehalose 6-phosphate + H2O ⇌ D-Glucose + D-glucose-6-phosphate  (cytosol)
   Genes: 0000000.0.peg.1762

5. alpha-D-Glucoside glucohydrolase (rxn00022_c0), EC 3.2.1.20
   Maltose + H2O ⇌ 2 D-Glucose  (cytosol)
   Genes: 0000000.0.peg.2247

6. 1,4-beta-D-Glucan glucohydrolase (rxn00222_c0), EC 3.2.1.21
   H2O + CELB ⇌ 2 D-Glucose  (cytosol)
   Genes: 0000000.0.peg.1893 or 0000000.0.peg.250

7. Sucrose 6-phosphate fructohydrolase (rxn02760_c0), EC 3.2.1.26
   6-Phosphosucrose + H2O ⇌ D-glucose-6-phosphate + D-Fructose  (cytosol)
   Genes: 0000000.0.peg.1608

8. Sucrose:orthophosphate alpha-D-glucosyltransferase (rxn00577_c0), EC 2.4.1.7
   H+ + Sucrose + Phosphate ⇌ Glucose-1-phosphate + D-Fructose  (cytosol)
   Genes: 0000000.0.peg.1772

9. ATP:alpha-D-glucose-1-phosphate adenyltransferase (rxn00695_c0), EC 2.7.7.27
   ATP + Glucose-1-phosphate ⇌ ADPglucose + PPi  (cytosol)
   Genes: 0000000.0.peg.1040 and 0000000.0.peg.1041

10. beta-D-Glucoside glucohydrolase (rxn00020_c0), EC 3.2.1.21
   H2O + CELB ⇌ 2 beta-D-Glucose  (cytosol)
   Genes: 0000000.0.peg.1893 or 0000000.0.peg.250

Genes: 0000000.0.peg.1973, 0000000.0.peg.1762, 0000000.0.peg.2247, 0000000.0.peg.1893, 0000000.0.peg.250, 0000000.0.peg.1772, 0000000.0.peg.1040, 0000000.0.peg.1041, 0000000.0.peg.1608